Reactions with no subsystem in Komagataella phaffii GS115 (part 98 of 117)
Subsystem of modelPP_COL (edkerk/pcSecYeastSpecies), a genome-scale metabolic model of Komagataella phaffii GS115. It holds 18080 reactions and 849 genes.

reaction | equation | compartment | EC | gene rule | PMID
r_PAS_chr4_0645_peptide_translation | 1730 H2O + 865 ATP + 865 GTP + 14 L-Tyrosyl-tRNA(Tyr) + 33 L-Alanyl-tRNA(Ala) + 15 L-Arginyl-tRNA(Arg) + 16 L-Asparaginyl-tRNA(Asn) + 7 L-Cysteinyl-tRNA(Cys) + 15 L-Glutaminyl-tRNA(Gln) + 36 Glycyl-tRNA(Gly) + 9 L-Histidyl-tRNA(His) + 31 L-Isoleucyl-tRNA(Ile) + 41 L-Leucyl-tRNA(Leu) + 39 L-Lysine-tRNA (Lys) + 8 L-Methionyl-tRNA (Met) + 16 L-Phenylalanyl-tRNA(Phe) + 17 L-Prolyl-tRNA(Pro) + 25 L-Seryl-tRNA(Ser) + 25 L-Threonyl-tRNA(Thr) + 3 L-Tryptophanyl-tRNA(Trp) + 30 L-Valyl-tRNA(Val) + 17 L-Aspartyl-tRNA(Asp) + 35 L-Glutamyl-tRNA(Glu) -> 1730 H+ + 1730 Phosphate + 865 ADP + 865 GDP + 14 tRNA(Tyr) + 33 tRNA(Ala) + 15 tRNA(Arg) + 16 tRNA(Asn) + 7 tRNA(Cys) + 15 tRNA(Gln) + 36 tRNA(Gly) + 9 tRNA(His) + 31 tRNA(Ile) + 41 tRNA(Leu) + 39 tRNA(Lys) + 8 tRNA(Met) + 16 tRNA(Phe) + 17 tRNA(Pro) + 25 tRNA(Ser) + 25 tRNA(Thr) + 3 tRNA(Trp) + 30 tRNA(Val) + 17 tRNA(Asp) + 35 tRNA (Glu) + PAS_chr4_0645_peptide | cytoplasm | - | - | -
r_PAS_chr4_0648_peptide_translation | 1194 H2O + 597 ATP + 597 GTP + 10 L-Tyrosyl-tRNA(Tyr) + 13 L-Alanyl-tRNA(Ala) + 11 L-Arginyl-tRNA(Arg) + 9 L-Asparaginyl-tRNA(Asn) + 4 L-Cysteinyl-tRNA(Cys) + 10 L-Glutaminyl-tRNA(Gln) + 16 Glycyl-tRNA(Gly) + 7 L-Histidyl-tRNA(His) + 26 L-Isoleucyl-tRNA(Ile) + 26 L-Leucyl-tRNA(Leu) + 19 L-Lysine-tRNA (Lys) + 8 L-Methionyl-tRNA (Met) + 15 L-Phenylalanyl-tRNA(Phe) + 15 L-Prolyl-tRNA(Pro) + 28 L-Seryl-tRNA(Ser) + 14 L-Threonyl-tRNA(Thr) + 3 L-Tryptophanyl-tRNA(Trp) + 22 L-Valyl-tRNA(Val) + 16 L-Aspartyl-tRNA(Asp) + 26 L-Glutamyl-tRNA(Glu) -> 1194 H+ + 1194 Phosphate + 597 ADP + 597 GDP + 10 tRNA(Tyr) + 13 tRNA(Ala) + 11 tRNA(Arg) + 9 tRNA(Asn) + 4 tRNA(Cys) + 10 tRNA(Gln) + 16 tRNA(Gly) + 7 tRNA(His) + 26 tRNA(Ile) + 26 tRNA(Leu) + 19 tRNA(Lys) + 8 tRNA(Met) + 15 tRNA(Phe) + 15 tRNA(Pro) + 28 tRNA(Ser) + 14 tRNA(Thr) + 3 tRNA(Trp) + 22 tRNA(Val) + 16 tRNA(Asp) + 26 tRNA (Glu) + PAS_chr4_0648_peptide | cytoplasm | - | - | -
r_PAS_chr4_0652_peptide_translation | 1034 H2O + 517 ATP + 517 GTP + 8 L-Tyrosyl-tRNA(Tyr) + 14 L-Alanyl-tRNA(Ala) + 7 L-Arginyl-tRNA(Arg) + 11 L-Asparaginyl-tRNA(Asn) + L-Cysteinyl-tRNA(Cys) + 7 L-Glutaminyl-tRNA(Gln) + 16 Glycyl-tRNA(Gly) + 6 L-Histidyl-tRNA(His) + 18 L-Isoleucyl-tRNA(Ile) + 39 L-Leucyl-tRNA(Leu) + 13 L-Lysine-tRNA (Lys) + 6 L-Methionyl-tRNA (Met) + 19 L-Phenylalanyl-tRNA(Phe) + 14 L-Prolyl-tRNA(Pro) + 23 L-Seryl-tRNA(Ser) + 17 L-Threonyl-tRNA(Thr) + 4 L-Tryptophanyl-tRNA(Trp) + 19 L-Valyl-tRNA(Val) + 10 L-Aspartyl-tRNA(Asp) + 6 L-Glutamyl-tRNA(Glu) -> 1034 H+ + 1034 Phosphate + 517 ADP + 517 GDP + 8 tRNA(Tyr) + 14 tRNA(Ala) + 7 tRNA(Arg) + 11 tRNA(Asn) + tRNA(Cys) + 7 tRNA(Gln) + 16 tRNA(Gly) + 6 tRNA(His) + 18 tRNA(Ile) + 39 tRNA(Leu) + 13 tRNA(Lys) + 6 tRNA(Met) + 19 tRNA(Phe) + 14 tRNA(Pro) + 23 tRNA(Ser) + 17 tRNA(Thr) + 4 tRNA(Trp) + 19 tRNA(Val) + 10 tRNA(Asp) + 6 tRNA (Glu) + PAS_chr4_0652_peptide | cytoplasm | - | - | -
r_PAS_chr4_0662_peptide_translation | 5066 H2O + 2533 ATP + 2533 GTP + 50 L-Tyrosyl-tRNA(Tyr) + 78 L-Alanyl-tRNA(Ala) + 59 L-Arginyl-tRNA(Arg) + 71 L-Asparaginyl-tRNA(Asn) + 15 L-Cysteinyl-tRNA(Cys) + 50 L-Glutaminyl-tRNA(Gln) + 70 Glycyl-tRNA(Gly) + 23 L-Histidyl-tRNA(His) + 95 L-Isoleucyl-tRNA(Ile) + 131 L-Leucyl-tRNA(Leu) + 69 L-Lysine-tRNA (Lys) + 27 L-Methionyl-tRNA (Met) + 67 L-Phenylalanyl-tRNA(Phe) + 44 L-Prolyl-tRNA(Pro) + 94 L-Seryl-tRNA(Ser) + 77 L-Threonyl-tRNA(Thr) + 17 L-Tryptophanyl-tRNA(Trp) + 80 L-Valyl-tRNA(Val) + 80 L-Aspartyl-tRNA(Asp) + 69 L-Glutamyl-tRNA(Glu) -> 5066 H+ + 5066 Phosphate + 2533 ADP + 2533 GDP + 50 tRNA(Tyr) + 78 tRNA(Ala) + 59 tRNA(Arg) + 71 tRNA(Asn) + 15 tRNA(Cys) + 50 tRNA(Gln) + 70 tRNA(Gly) + 23 tRNA(His) + 95 tRNA(Ile) + 131 tRNA(Leu) + 69 tRNA(Lys) + 27 tRNA(Met) + 67 tRNA(Phe) + 44 tRNA(Pro) + 94 tRNA(Ser) + 77 tRNA(Thr) + 17 tRNA(Trp) + 80 tRNA(Val) + 80 tRNA(Asp) + 69 tRNA (Glu) + PAS_chr4_0662_peptide | cytoplasm | - | - | -
r_PAS_chr4_0664_peptide_translation | 1290 H2O + 645 ATP + 645 GTP + 13 L-Tyrosyl-tRNA(Tyr) + 17 L-Alanyl-tRNA(Ala) + 14 L-Arginyl-tRNA(Arg) + 16 L-Asparaginyl-tRNA(Asn) + 8 L-Cysteinyl-tRNA(Cys) + 11 L-Glutaminyl-tRNA(Gln) + 25 Glycyl-tRNA(Gly) + 4 L-Histidyl-tRNA(His) + 25 L-Isoleucyl-tRNA(Ile) + 33 L-Leucyl-tRNA(Leu) + 20 L-Lysine-tRNA (Lys) + 5 L-Methionyl-tRNA (Met) + 7 L-Phenylalanyl-tRNA(Phe) + 10 L-Prolyl-tRNA(Pro) + 28 L-Seryl-tRNA(Ser) + 19 L-Threonyl-tRNA(Thr) + 4 L-Tryptophanyl-tRNA(Trp) + 19 L-Valyl-tRNA(Val) + 22 L-Aspartyl-tRNA(Asp) + 22 L-Glutamyl-tRNA(Glu) -> 1290 H+ + 1290 Phosphate + 645 ADP + 645 GDP + 13 tRNA(Tyr) + 17 tRNA(Ala) + 14 tRNA(Arg) + 16 tRNA(Asn) + 8 tRNA(Cys) + 11 tRNA(Gln) + 25 tRNA(Gly) + 4 tRNA(His) + 25 tRNA(Ile) + 33 tRNA(Leu) + 20 tRNA(Lys) + 5 tRNA(Met) + 7 tRNA(Phe) + 10 tRNA(Pro) + 28 tRNA(Ser) + 19 tRNA(Thr) + 4 tRNA(Trp) + 19 tRNA(Val) + 22 tRNA(Asp) + 22 tRNA (Glu) + PAS_chr4_0664_peptide | cytoplasm | - | - | -
r_PAS_chr4_0665_peptide_translation | 1798 H2O + 899 ATP + 899 GTP + 10 L-Tyrosyl-tRNA(Tyr) + 35 L-Alanyl-tRNA(Ala) + 16 L-Arginyl-tRNA(Arg) + 29 L-Asparaginyl-tRNA(Asn) + 8 L-Cysteinyl-tRNA(Cys) + 9 L-Glutaminyl-tRNA(Gln) + 26 Glycyl-tRNA(Gly) + 9 L-Histidyl-tRNA(His) + 36 L-Isoleucyl-tRNA(Ile) + 51 L-Leucyl-tRNA(Leu) + 37 L-Lysine-tRNA (Lys) + 5 L-Methionyl-tRNA (Met) + 13 L-Phenylalanyl-tRNA(Phe) + 12 L-Prolyl-tRNA(Pro) + 31 L-Seryl-tRNA(Ser) + 24 L-Threonyl-tRNA(Thr) + L-Tryptophanyl-tRNA(Trp) + 33 L-Valyl-tRNA(Val) + 37 L-Aspartyl-tRNA(Asp) + 27 L-Glutamyl-tRNA(Glu) -> 1798 H+ + 1798 Phosphate + 899 ADP + 899 GDP + 10 tRNA(Tyr) + 35 tRNA(Ala) + 16 tRNA(Arg) + 29 tRNA(Asn) + 8 tRNA(Cys) + 9 tRNA(Gln) + 26 tRNA(Gly) + 9 tRNA(His) + 36 tRNA(Ile) + 51 tRNA(Leu) + 37 tRNA(Lys) + 5 tRNA(Met) + 13 tRNA(Phe) + 12 tRNA(Pro) + 31 tRNA(Ser) + 24 tRNA(Thr) + tRNA(Trp) + 33 tRNA(Val) + 37 tRNA(Asp) + 27 tRNA (Glu) + PAS_chr4_0665_peptide | cytoplasm | - | - | -
r_PAS_chr4_0674_peptide_translation | 494 H2O + 247 ATP + 247 GTP + 2 L-Tyrosyl-tRNA(Tyr) + 6 L-Alanyl-tRNA(Ala) + 9 L-Arginyl-tRNA(Arg) + 4 L-Asparaginyl-tRNA(Asn) + 4 L-Glutaminyl-tRNA(Gln) + 7 Glycyl-tRNA(Gly) + 2 L-Histidyl-tRNA(His) + 11 L-Isoleucyl-tRNA(Ile) + 9 L-Leucyl-tRNA(Leu) + 8 L-Lysine-tRNA (Lys) + 3 L-Methionyl-tRNA (Met) + 6 L-Phenylalanyl-tRNA(Phe) + 6 L-Prolyl-tRNA(Pro) + 5 L-Seryl-tRNA(Ser) + 8 L-Threonyl-tRNA(Thr) + 10 L-Valyl-tRNA(Val) + 12 L-Aspartyl-tRNA(Asp) + 11 L-Glutamyl-tRNA(Glu) -> 494 H+ + 494 Phosphate + 247 ADP + 247 GDP + 2 tRNA(Tyr) + 6 tRNA(Ala) + 9 tRNA(Arg) + 4 tRNA(Asn) + 4 tRNA(Gln) + 7 tRNA(Gly) + 2 tRNA(His) + 11 tRNA(Ile) + 9 tRNA(Leu) + 8 tRNA(Lys) + 3 tRNA(Met) + 6 tRNA(Phe) + 6 tRNA(Pro) + 5 tRNA(Ser) + 8 tRNA(Thr) + 10 tRNA(Val) + 12 tRNA(Asp) + 11 tRNA (Glu) + PAS_chr4_0674_peptide | cytoplasm | - | - | -
r_PAS_chr4_0677_peptide_translation | 1890 H2O + 945 ATP + 945 GTP + 20 L-Tyrosyl-tRNA(Tyr) + 50 L-Alanyl-tRNA(Ala) + 16 L-Arginyl-tRNA(Arg) + 22 L-Asparaginyl-tRNA(Asn) + 4 L-Cysteinyl-tRNA(Cys) + 12 L-Glutaminyl-tRNA(Gln) + 32 Glycyl-tRNA(Gly) + 10 L-Histidyl-tRNA(His) + 29 L-Isoleucyl-tRNA(Ile) + 37 L-Leucyl-tRNA(Leu) + 35 L-Lysine-tRNA (Lys) + 9 L-Methionyl-tRNA (Met) + 23 L-Phenylalanyl-tRNA(Phe) + 27 L-Prolyl-tRNA(Pro) + 35 L-Seryl-tRNA(Ser) + 23 L-Threonyl-tRNA(Thr) + 6 L-Tryptophanyl-tRNA(Trp) + 24 L-Valyl-tRNA(Val) + 28 L-Aspartyl-tRNA(Asp) + 30 L-Glutamyl-tRNA(Glu) -> 1890 H+ + 1890 Phosphate + 945 ADP + 945 GDP + 20 tRNA(Tyr) + 50 tRNA(Ala) + 16 tRNA(Arg) + 22 tRNA(Asn) + 4 tRNA(Cys) + 12 tRNA(Gln) + 32 tRNA(Gly) + 10 tRNA(His) + 29 tRNA(Ile) + 37 tRNA(Leu) + 35 tRNA(Lys) + 9 tRNA(Met) + 23 tRNA(Phe) + 27 tRNA(Pro) + 35 tRNA(Ser) + 23 tRNA(Thr) + 6 tRNA(Trp) + 24 tRNA(Val) + 28 tRNA(Asp) + 30 tRNA (Glu) + PAS_chr4_0677_peptide | cytoplasm | - | - | -
r_PAS_chr4_0684_peptide_translation | 1310 H2O + 655 ATP + 655 GTP + 9 L-Tyrosyl-tRNA(Tyr) + 33 L-Alanyl-tRNA(Ala) + 14 L-Arginyl-tRNA(Arg) + 7 L-Asparaginyl-tRNA(Asn) + 4 L-Cysteinyl-tRNA(Cys) + 5 L-Glutaminyl-tRNA(Gln) + 30 Glycyl-tRNA(Gly) + 9 L-Histidyl-tRNA(His) + 21 L-Isoleucyl-tRNA(Ile) + 29 L-Leucyl-tRNA(Leu) + 20 L-Lysine-tRNA (Lys) + 6 L-Methionyl-tRNA (Met) + 9 L-Phenylalanyl-tRNA(Phe) + 20 L-Prolyl-tRNA(Pro) + 18 L-Seryl-tRNA(Ser) + 20 L-Threonyl-tRNA(Thr) + 4 L-Tryptophanyl-tRNA(Trp) + 25 L-Valyl-tRNA(Val) + 21 L-Aspartyl-tRNA(Asp) + 23 L-Glutamyl-tRNA(Glu) -> 1310 H+ + 1310 Phosphate + 655 ADP + 655 GDP + 9 tRNA(Tyr) + 33 tRNA(Ala) + 14 tRNA(Arg) + 7 tRNA(Asn) + 4 tRNA(Cys) + 5 tRNA(Gln) + 30 tRNA(Gly) + 9 tRNA(His) + 21 tRNA(Ile) + 29 tRNA(Leu) + 20 tRNA(Lys) + 6 tRNA(Met) + 9 tRNA(Phe) + 20 tRNA(Pro) + 18 tRNA(Ser) + 20 tRNA(Thr) + 4 tRNA(Trp) + 25 tRNA(Val) + 21 tRNA(Asp) + 23 tRNA (Glu) + PAS_chr4_0684_peptide | cytoplasm | - | - | -
r_PAS_chr4_0688_peptide_translation | 1294 H2O + 647 ATP + 647 GTP + 11 L-Tyrosyl-tRNA(Tyr) + 28 L-Alanyl-tRNA(Ala) + 19 L-Arginyl-tRNA(Arg) + 10 L-Asparaginyl-tRNA(Asn) + 3 L-Cysteinyl-tRNA(Cys) + 15 L-Glutaminyl-tRNA(Gln) + 28 Glycyl-tRNA(Gly) + 4 L-Histidyl-tRNA(His) + 20 L-Isoleucyl-tRNA(Ile) + 34 L-Leucyl-tRNA(Leu) + 22 L-Lysine-tRNA (Lys) + 11 L-Methionyl-tRNA (Met) + 8 L-Phenylalanyl-tRNA(Phe) + 16 L-Prolyl-tRNA(Pro) + 15 L-Seryl-tRNA(Ser) + 24 L-Threonyl-tRNA(Thr) + L-Tryptophanyl-tRNA(Trp) + 26 L-Valyl-tRNA(Val) + 9 L-Aspartyl-tRNA(Asp) + 19 L-Glutamyl-tRNA(Glu) -> 1294 H+ + 1294 Phosphate + 647 ADP + 647 GDP + 11 tRNA(Tyr) + 28 tRNA(Ala) + 19 tRNA(Arg) + 10 tRNA(Asn) + 3 tRNA(Cys) + 15 tRNA(Gln) + 28 tRNA(Gly) + 4 tRNA(His) + 20 tRNA(Ile) + 34 tRNA(Leu) + 22 tRNA(Lys) + 11 tRNA(Met) + 8 tRNA(Phe) + 16 tRNA(Pro) + 15 tRNA(Ser) + 24 tRNA(Thr) + tRNA(Trp) + 26 tRNA(Val) + 9 tRNA(Asp) + 19 tRNA (Glu) + PAS_chr4_0688_peptide | cytoplasm | - | - | -
r_PAS_chr4_0691_peptide_translation | 2190 H2O + 1095 ATP + 1095 GTP + 21 L-Tyrosyl-tRNA(Tyr) + 17 L-Alanyl-tRNA(Ala) + 19 L-Arginyl-tRNA(Arg) + 32 L-Asparaginyl-tRNA(Asn) + 4 L-Cysteinyl-tRNA(Cys) + 26 L-Glutaminyl-tRNA(Gln) + 28 Glycyl-tRNA(Gly) + 17 L-Histidyl-tRNA(His) + 37 L-Isoleucyl-tRNA(Ile) + 46 L-Leucyl-tRNA(Leu) + 40 L-Lysine-tRNA (Lys) + 13 L-Methionyl-tRNA (Met) + 33 L-Phenylalanyl-tRNA(Phe) + 30 L-Prolyl-tRNA(Pro) + 54 L-Seryl-tRNA(Ser) + 30 L-Threonyl-tRNA(Thr) + 7 L-Tryptophanyl-tRNA(Trp) + 24 L-Valyl-tRNA(Val) + 38 L-Aspartyl-tRNA(Asp) + 31 L-Glutamyl-tRNA(Glu) -> 2190 H+ + 2190 Phosphate + 1095 ADP + 1095 GDP + 21 tRNA(Tyr) + 17 tRNA(Ala) + 19 tRNA(Arg) + 32 tRNA(Asn) + 4 tRNA(Cys) + 26 tRNA(Gln) + 28 tRNA(Gly) + 17 tRNA(His) + 37 tRNA(Ile) + 46 tRNA(Leu) + 40 tRNA(Lys) + 13 tRNA(Met) + 33 tRNA(Phe) + 30 tRNA(Pro) + 54 tRNA(Ser) + 30 tRNA(Thr) + 7 tRNA(Trp) + 24 tRNA(Val) + 38 tRNA(Asp) + 31 tRNA (Glu) + PAS_chr4_0691_peptide | cytoplasm | - | - | -
r_PAS_chr4_0692_peptide_translation | 1686 H2O + 843 ATP + 843 GTP + 15 L-Tyrosyl-tRNA(Tyr) + 23 L-Alanyl-tRNA(Ala) + 19 L-Arginyl-tRNA(Arg) + 18 L-Asparaginyl-tRNA(Asn) + 6 L-Cysteinyl-tRNA(Cys) + 15 L-Glutaminyl-tRNA(Gln) + 35 Glycyl-tRNA(Gly) + 12 L-Histidyl-tRNA(His) + 34 L-Isoleucyl-tRNA(Ile) + 37 L-Leucyl-tRNA(Leu) + 24 L-Lysine-tRNA (Lys) + 5 L-Methionyl-tRNA (Met) + 20 L-Phenylalanyl-tRNA(Phe) + 15 L-Prolyl-tRNA(Pro) + 30 L-Seryl-tRNA(Ser) + 20 L-Threonyl-tRNA(Thr) + 16 L-Tryptophanyl-tRNA(Trp) + 23 L-Valyl-tRNA(Val) + 25 L-Aspartyl-tRNA(Asp) + 29 L-Glutamyl-tRNA(Glu) -> 1686 H+ + 1686 Phosphate + 843 ADP + 843 GDP + 15 tRNA(Tyr) + 23 tRNA(Ala) + 19 tRNA(Arg) + 18 tRNA(Asn) + 6 tRNA(Cys) + 15 tRNA(Gln) + 35 tRNA(Gly) + 12 tRNA(His) + 34 tRNA(Ile) + 37 tRNA(Leu) + 24 tRNA(Lys) + 5 tRNA(Met) + 20 tRNA(Phe) + 15 tRNA(Pro) + 30 tRNA(Ser) + 20 tRNA(Thr) + 16 tRNA(Trp) + 23 tRNA(Val) + 25 tRNA(Asp) + 29 tRNA (Glu) + PAS_chr4_0692_peptide | cytoplasm | - | - | -
r_PAS_chr4_0697_peptide_translation | 1274 H2O + 637 ATP + 637 GTP + 12 L-Tyrosyl-tRNA(Tyr) + 16 L-Alanyl-tRNA(Ala) + 7 L-Arginyl-tRNA(Arg) + 20 L-Asparaginyl-tRNA(Asn) + 3 L-Cysteinyl-tRNA(Cys) + 14 L-Glutaminyl-tRNA(Gln) + 18 Glycyl-tRNA(Gly) + 9 L-Histidyl-tRNA(His) + 28 L-Isoleucyl-tRNA(Ile) + 32 L-Leucyl-tRNA(Leu) + 26 L-Lysine-tRNA (Lys) + 6 L-Methionyl-tRNA (Met) + 12 L-Phenylalanyl-tRNA(Phe) + 8 L-Prolyl-tRNA(Pro) + 24 L-Seryl-tRNA(Ser) + 16 L-Threonyl-tRNA(Thr) + 4 L-Tryptophanyl-tRNA(Trp) + 17 L-Valyl-tRNA(Val) + 20 L-Aspartyl-tRNA(Asp) + 26 L-Glutamyl-tRNA(Glu) -> 1274 H+ + 1274 Phosphate + 637 ADP + 637 GDP + 12 tRNA(Tyr) + 16 tRNA(Ala) + 7 tRNA(Arg) + 20 tRNA(Asn) + 3 tRNA(Cys) + 14 tRNA(Gln) + 18 tRNA(Gly) + 9 tRNA(His) + 28 tRNA(Ile) + 32 tRNA(Leu) + 26 tRNA(Lys) + 6 tRNA(Met) + 12 tRNA(Phe) + 8 tRNA(Pro) + 24 tRNA(Ser) + 16 tRNA(Thr) + 4 tRNA(Trp) + 17 tRNA(Val) + 20 tRNA(Asp) + 26 tRNA (Glu) + PAS_chr4_0697_peptide | cytoplasm | - | - | -
r_PAS_chr4_0700_peptide_translation | 3454 H2O + 1727 ATP + 1727 GTP + 23 L-Tyrosyl-tRNA(Tyr) + 27 L-Alanyl-tRNA(Ala) + 33 L-Arginyl-tRNA(Arg) + 73 L-Asparaginyl-tRNA(Asn) + 12 L-Cysteinyl-tRNA(Cys) + 33 L-Glutaminyl-tRNA(Gln) + 31 Glycyl-tRNA(Gly) + 19 L-Histidyl-tRNA(His) + 67 L-Isoleucyl-tRNA(Ile) + 90 L-Leucyl-tRNA(Leu) + 70 L-Lysine-tRNA (Lys) + 13 L-Methionyl-tRNA (Met) + 46 L-Phenylalanyl-tRNA(Phe) + 36 L-Prolyl-tRNA(Pro) + 91 L-Seryl-tRNA(Ser) + 56 L-Threonyl-tRNA(Thr) + 9 L-Tryptophanyl-tRNA(Trp) + 43 L-Valyl-tRNA(Val) + 41 L-Aspartyl-tRNA(Asp) + 50 L-Glutamyl-tRNA(Glu) -> 3454 H+ + 3454 Phosphate + 1727 ADP + 1727 GDP + 23 tRNA(Tyr) + 27 tRNA(Ala) + 33 tRNA(Arg) + 73 tRNA(Asn) + 12 tRNA(Cys) + 33 tRNA(Gln) + 31 tRNA(Gly) + 19 tRNA(His) + 67 tRNA(Ile) + 90 tRNA(Leu) + 70 tRNA(Lys) + 13 tRNA(Met) + 46 tRNA(Phe) + 36 tRNA(Pro) + 91 tRNA(Ser) + 56 tRNA(Thr) + 9 tRNA(Trp) + 43 tRNA(Val) + 41 tRNA(Asp) + 50 tRNA (Glu) + PAS_chr4_0700_peptide | cytoplasm | - | - | -
r_PAS_chr4_0703_peptide_translation | 2250 H2O + 1125 ATP + 1125 GTP + 25 L-Tyrosyl-tRNA(Tyr) + 42 L-Alanyl-tRNA(Ala) + 22 L-Arginyl-tRNA(Arg) + 22 L-Asparaginyl-tRNA(Asn) + 7 L-Cysteinyl-tRNA(Cys) + 13 L-Glutaminyl-tRNA(Gln) + 52 Glycyl-tRNA(Gly) + 8 L-Histidyl-tRNA(His) + 29 L-Isoleucyl-tRNA(Ile) + 49 L-Leucyl-tRNA(Leu) + 40 L-Lysine-tRNA (Lys) + 6 L-Methionyl-tRNA (Met) + 26 L-Phenylalanyl-tRNA(Phe) + 26 L-Prolyl-tRNA(Pro) + 40 L-Seryl-tRNA(Ser) + 35 L-Threonyl-tRNA(Thr) + 3 L-Tryptophanyl-tRNA(Trp) + 43 L-Valyl-tRNA(Val) + 36 L-Aspartyl-tRNA(Asp) + 38 L-Glutamyl-tRNA(Glu) -> 2250 H+ + 2250 Phosphate + 1125 ADP + 1125 GDP + 25 tRNA(Tyr) + 42 tRNA(Ala) + 22 tRNA(Arg) + 22 tRNA(Asn) + 7 tRNA(Cys) + 13 tRNA(Gln) + 52 tRNA(Gly) + 8 tRNA(His) + 29 tRNA(Ile) + 49 tRNA(Leu) + 40 tRNA(Lys) + 6 tRNA(Met) + 26 tRNA(Phe) + 26 tRNA(Pro) + 40 tRNA(Ser) + 35 tRNA(Thr) + 3 tRNA(Trp) + 43 tRNA(Val) + 36 tRNA(Asp) + 38 tRNA (Glu) + PAS_chr4_0703_peptide | cytoplasm | - | - | -
r_PAS_chr4_0705_peptide_translation | 1974 H2O + 987 ATP + 987 GTP + 20 L-Tyrosyl-tRNA(Tyr) + 21 L-Alanyl-tRNA(Ala) + 24 L-Arginyl-tRNA(Arg) + 31 L-Asparaginyl-tRNA(Asn) + 7 L-Cysteinyl-tRNA(Cys) + 20 L-Glutaminyl-tRNA(Gln) + 22 Glycyl-tRNA(Gly) + 8 L-Histidyl-tRNA(His) + 38 L-Isoleucyl-tRNA(Ile) + 52 L-Leucyl-tRNA(Leu) + 39 L-Lysine-tRNA (Lys) + 11 L-Methionyl-tRNA (Met) + 17 L-Phenylalanyl-tRNA(Phe) + 23 L-Prolyl-tRNA(Pro) + 36 L-Seryl-tRNA(Ser) + 28 L-Threonyl-tRNA(Thr) + 2 L-Tryptophanyl-tRNA(Trp) + 29 L-Valyl-tRNA(Val) + 35 L-Aspartyl-tRNA(Asp) + 30 L-Glutamyl-tRNA(Glu) -> 1974 H+ + 1974 Phosphate + 987 ADP + 987 GDP + 20 tRNA(Tyr) + 21 tRNA(Ala) + 24 tRNA(Arg) + 31 tRNA(Asn) + 7 tRNA(Cys) + 20 tRNA(Gln) + 22 tRNA(Gly) + 8 tRNA(His) + 38 tRNA(Ile) + 52 tRNA(Leu) + 39 tRNA(Lys) + 11 tRNA(Met) + 17 tRNA(Phe) + 23 tRNA(Pro) + 36 tRNA(Ser) + 28 tRNA(Thr) + 2 tRNA(Trp) + 29 tRNA(Val) + 35 tRNA(Asp) + 30 tRNA (Glu) + PAS_chr4_0705_peptide | cytoplasm | - | - | -
r_PAS_chr4_0709_peptide_translation | 4294 H2O + 2147 ATP + 2147 GTP + 49 L-Tyrosyl-tRNA(Tyr) + 56 L-Alanyl-tRNA(Ala) + 55 L-Arginyl-tRNA(Arg) + 45 L-Asparaginyl-tRNA(Asn) + 8 L-Cysteinyl-tRNA(Cys) + 28 L-Glutaminyl-tRNA(Gln) + 58 Glycyl-tRNA(Gly) + 18 L-Histidyl-tRNA(His) + 73 L-Isoleucyl-tRNA(Ile) + 97 L-Leucyl-tRNA(Leu) + 90 L-Lysine-tRNA (Lys) + 19 L-Methionyl-tRNA (Met) + 45 L-Phenylalanyl-tRNA(Phe) + 51 L-Prolyl-tRNA(Pro) + 59 L-Seryl-tRNA(Ser) + 62 L-Threonyl-tRNA(Thr) + 23 L-Tryptophanyl-tRNA(Trp) + 82 L-Valyl-tRNA(Val) + 76 L-Aspartyl-tRNA(Asp) + 79 L-Glutamyl-tRNA(Glu) -> 4294 H+ + 4294 Phosphate + 2147 ADP + 2147 GDP + 49 tRNA(Tyr) + 56 tRNA(Ala) + 55 tRNA(Arg) + 45 tRNA(Asn) + 8 tRNA(Cys) + 28 tRNA(Gln) + 58 tRNA(Gly) + 18 tRNA(His) + 73 tRNA(Ile) + 97 tRNA(Leu) + 90 tRNA(Lys) + 19 tRNA(Met) + 45 tRNA(Phe) + 51 tRNA(Pro) + 59 tRNA(Ser) + 62 tRNA(Thr) + 23 tRNA(Trp) + 82 tRNA(Val) + 76 tRNA(Asp) + 79 tRNA (Glu) + PAS_chr4_0709_peptide | cytoplasm | - | - | -
r_PAS_chr4_0712_peptide_translation | 1866 H2O + 933 ATP + 933 GTP + 24 L-Tyrosyl-tRNA(Tyr) + 31 L-Alanyl-tRNA(Ala) + 13 L-Arginyl-tRNA(Arg) + 18 L-Asparaginyl-tRNA(Asn) + 4 L-Cysteinyl-tRNA(Cys) + 18 L-Glutaminyl-tRNA(Gln) + 18 Glycyl-tRNA(Gly) + 9 L-Histidyl-tRNA(His) + 42 L-Isoleucyl-tRNA(Ile) + 72 L-Leucyl-tRNA(Leu) + 18 L-Lysine-tRNA (Lys) + 6 L-Methionyl-tRNA (Met) + 38 L-Phenylalanyl-tRNA(Phe) + 24 L-Prolyl-tRNA(Pro) + 36 L-Seryl-tRNA(Ser) + 21 L-Threonyl-tRNA(Thr) + 9 L-Tryptophanyl-tRNA(Trp) + 34 L-Valyl-tRNA(Val) + 19 L-Aspartyl-tRNA(Asp) + 12 L-Glutamyl-tRNA(Glu) -> 1866 H+ + 1866 Phosphate + 933 ADP + 933 GDP + 24 tRNA(Tyr) + 31 tRNA(Ala) + 13 tRNA(Arg) + 18 tRNA(Asn) + 4 tRNA(Cys) + 18 tRNA(Gln) + 18 tRNA(Gly) + 9 tRNA(His) + 42 tRNA(Ile) + 72 tRNA(Leu) + 18 tRNA(Lys) + 6 tRNA(Met) + 38 tRNA(Phe) + 24 tRNA(Pro) + 36 tRNA(Ser) + 21 tRNA(Thr) + 9 tRNA(Trp) + 34 tRNA(Val) + 19 tRNA(Asp) + 12 tRNA (Glu) + PAS_chr4_0712_peptide | cytoplasm | - | - | -
r_PAS_chr4_0730_peptide_translation | 942 H2O + 471 ATP + 471 GTP + 7 L-Tyrosyl-tRNA(Tyr) + 11 L-Alanyl-tRNA(Ala) + 7 L-Arginyl-tRNA(Arg) + 14 L-Asparaginyl-tRNA(Asn) + 5 L-Cysteinyl-tRNA(Cys) + 5 L-Glutaminyl-tRNA(Gln) + 20 Glycyl-tRNA(Gly) + 7 L-Histidyl-tRNA(His) + 16 L-Isoleucyl-tRNA(Ile) + 16 L-Leucyl-tRNA(Leu) + 12 L-Lysine-tRNA (Lys) + 5 L-Methionyl-tRNA (Met) + 16 L-Phenylalanyl-tRNA(Phe) + 11 L-Prolyl-tRNA(Pro) + 11 L-Seryl-tRNA(Ser) + 13 L-Threonyl-tRNA(Thr) + 3 L-Tryptophanyl-tRNA(Trp) + 20 L-Valyl-tRNA(Val) + 15 L-Aspartyl-tRNA(Asp) + 21 L-Glutamyl-tRNA(Glu) -> 942 H+ + 942 Phosphate + 471 ADP + 471 GDP + 7 tRNA(Tyr) + 11 tRNA(Ala) + 7 tRNA(Arg) + 14 tRNA(Asn) + 5 tRNA(Cys) + 5 tRNA(Gln) + 20 tRNA(Gly) + 7 tRNA(His) + 16 tRNA(Ile) + 16 tRNA(Leu) + 12 tRNA(Lys) + 5 tRNA(Met) + 16 tRNA(Phe) + 11 tRNA(Pro) + 11 tRNA(Ser) + 13 tRNA(Thr) + 3 tRNA(Trp) + 20 tRNA(Val) + 15 tRNA(Asp) + 21 tRNA (Glu) + PAS_chr4_0730_peptide | cytoplasm | - | - | -
r_PAS_chr4_0731_peptide_translation | 1758 H2O + 879 ATP + 879 GTP + 9 L-Tyrosyl-tRNA(Tyr) + 25 L-Alanyl-tRNA(Ala) + 20 L-Arginyl-tRNA(Arg) + 9 L-Asparaginyl-tRNA(Asn) + 4 L-Cysteinyl-tRNA(Cys) + 16 L-Glutaminyl-tRNA(Gln) + 32 Glycyl-tRNA(Gly) + 8 L-Histidyl-tRNA(His) + 33 L-Isoleucyl-tRNA(Ile) + 45 L-Leucyl-tRNA(Leu) + 44 L-Lysine-tRNA (Lys) + 12 L-Methionyl-tRNA (Met) + 9 L-Phenylalanyl-tRNA(Phe) + 26 L-Prolyl-tRNA(Pro) + 28 L-Seryl-tRNA(Ser) + 23 L-Threonyl-tRNA(Thr) + 24 L-Valyl-tRNA(Val) + 31 L-Aspartyl-tRNA(Asp) + 41 L-Glutamyl-tRNA(Glu) -> 1758 H+ + 1758 Phosphate + 879 ADP + 879 GDP + 9 tRNA(Tyr) + 25 tRNA(Ala) + 20 tRNA(Arg) + 9 tRNA(Asn) + 4 tRNA(Cys) + 16 tRNA(Gln) + 32 tRNA(Gly) + 8 tRNA(His) + 33 tRNA(Ile) + 45 tRNA(Leu) + 44 tRNA(Lys) + 12 tRNA(Met) + 9 tRNA(Phe) + 26 tRNA(Pro) + 28 tRNA(Ser) + 23 tRNA(Thr) + 24 tRNA(Val) + 31 tRNA(Asp) + 41 tRNA (Glu) + PAS_chr4_0731_peptide | cytoplasm | - | - | -
r_PAS_chr4_0732_peptide_translation | 4654 H2O + 2327 ATP + 2327 GTP + 25 L-Tyrosyl-tRNA(Tyr) + 89 L-Alanyl-tRNA(Ala) + 53 L-Arginyl-tRNA(Arg) + 34 L-Asparaginyl-tRNA(Asn) + 20 L-Cysteinyl-tRNA(Cys) + 33 L-Glutaminyl-tRNA(Gln) + 76 Glycyl-tRNA(Gly) + 21 L-Histidyl-tRNA(His) + 97 L-Isoleucyl-tRNA(Ile) + 117 L-Leucyl-tRNA(Leu) + 64 L-Lysine-tRNA (Lys) + 23 L-Methionyl-tRNA (Met) + 47 L-Phenylalanyl-tRNA(Phe) + 47 L-Prolyl-tRNA(Pro) + 96 L-Seryl-tRNA(Ser) + 74 L-Threonyl-tRNA(Thr) + 17 L-Tryptophanyl-tRNA(Trp) + 100 L-Valyl-tRNA(Val) + 57 L-Aspartyl-tRNA(Asp) + 73 L-Glutamyl-tRNA(Glu) -> 4654 H+ + 4654 Phosphate + 2327 ADP + 2327 GDP + 25 tRNA(Tyr) + 89 tRNA(Ala) + 53 tRNA(Arg) + 34 tRNA(Asn) + 20 tRNA(Cys) + 33 tRNA(Gln) + 76 tRNA(Gly) + 21 tRNA(His) + 97 tRNA(Ile) + 117 tRNA(Leu) + 64 tRNA(Lys) + 23 tRNA(Met) + 47 tRNA(Phe) + 47 tRNA(Pro) + 96 tRNA(Ser) + 74 tRNA(Thr) + 17 tRNA(Trp) + 100 tRNA(Val) + 57 tRNA(Asp) + 73 tRNA (Glu) + PAS_chr4_0732_peptide | cytoplasm | - | - | -
r_PAS_chr4_0733_peptide_translation | 2554 H2O + 1277 ATP + 1277 GTP + 19 L-Tyrosyl-tRNA(Tyr) + 57 L-Alanyl-tRNA(Ala) + 38 L-Arginyl-tRNA(Arg) + 20 L-Asparaginyl-tRNA(Asn) + 14 L-Cysteinyl-tRNA(Cys) + 19 L-Glutaminyl-tRNA(Gln) + 60 Glycyl-tRNA(Gly) + 29 L-Histidyl-tRNA(His) + 34 L-Isoleucyl-tRNA(Ile) + 48 L-Leucyl-tRNA(Leu) + 29 L-Lysine-tRNA (Lys) + 19 L-Methionyl-tRNA (Met) + 23 L-Phenylalanyl-tRNA(Phe) + 21 L-Prolyl-tRNA(Pro) + 39 L-Seryl-tRNA(Ser) + 43 L-Threonyl-tRNA(Thr) + 8 L-Tryptophanyl-tRNA(Trp) + 37 L-Valyl-tRNA(Val) + 41 L-Aspartyl-tRNA(Asp) + 40 L-Glutamyl-tRNA(Glu) -> 2554 H+ + 2554 Phosphate + 1277 ADP + 1277 GDP + 19 tRNA(Tyr) + 57 tRNA(Ala) + 38 tRNA(Arg) + 20 tRNA(Asn) + 14 tRNA(Cys) + 19 tRNA(Gln) + 60 tRNA(Gly) + 29 tRNA(His) + 34 tRNA(Ile) + 48 tRNA(Leu) + 29 tRNA(Lys) + 19 tRNA(Met) + 23 tRNA(Phe) + 21 tRNA(Pro) + 39 tRNA(Ser) + 43 tRNA(Thr) + 8 tRNA(Trp) + 37 tRNA(Val) + 41 tRNA(Asp) + 40 tRNA (Glu) + PAS_chr4_0733_peptide | cytoplasm | - | - | -
r_PAS_chr4_0735_peptide_translation | 806 H2O + 403 ATP + 403 GTP + 5 L-Tyrosyl-tRNA(Tyr) + 7 L-Alanyl-tRNA(Ala) + 3 L-Arginyl-tRNA(Arg) + 8 L-Asparaginyl-tRNA(Asn) + 2 L-Cysteinyl-tRNA(Cys) + 3 L-Glutaminyl-tRNA(Gln) + 12 Glycyl-tRNA(Gly) + 2 L-Histidyl-tRNA(His) + 20 L-Isoleucyl-tRNA(Ile) + 15 L-Leucyl-tRNA(Leu) + 17 L-Lysine-tRNA (Lys) + 5 L-Methionyl-tRNA (Met) + 12 L-Phenylalanyl-tRNA(Phe) + 13 L-Prolyl-tRNA(Pro) + 11 L-Seryl-tRNA(Ser) + 10 L-Threonyl-tRNA(Thr) + 7 L-Tryptophanyl-tRNA(Trp) + 15 L-Valyl-tRNA(Val) + 14 L-Aspartyl-tRNA(Asp) + 20 L-Glutamyl-tRNA(Glu) -> 806 H+ + 806 Phosphate + 403 ADP + 403 GDP + 5 tRNA(Tyr) + 7 tRNA(Ala) + 3 tRNA(Arg) + 8 tRNA(Asn) + 2 tRNA(Cys) + 3 tRNA(Gln) + 12 tRNA(Gly) + 2 tRNA(His) + 20 tRNA(Ile) + 15 tRNA(Leu) + 17 tRNA(Lys) + 5 tRNA(Met) + 12 tRNA(Phe) + 13 tRNA(Pro) + 11 tRNA(Ser) + 10 tRNA(Thr) + 7 tRNA(Trp) + 15 tRNA(Val) + 14 tRNA(Asp) + 20 tRNA (Glu) + PAS_chr4_0735_peptide | cytoplasm | - | - | -
r_PAS_chr4_0736_peptide_translation | 1770 H2O + 885 ATP + 885 GTP + 10 L-Tyrosyl-tRNA(Tyr) + 28 L-Alanyl-tRNA(Ala) + 32 L-Arginyl-tRNA(Arg) + 14 L-Asparaginyl-tRNA(Asn) + 7 L-Cysteinyl-tRNA(Cys) + 16 L-Glutaminyl-tRNA(Gln) + 33 Glycyl-tRNA(Gly) + L-Histidyl-tRNA(His) + 32 L-Isoleucyl-tRNA(Ile) + 31 L-Leucyl-tRNA(Leu) + 34 L-Lysine-tRNA (Lys) + 15 L-Methionyl-tRNA (Met) + 14 L-Phenylalanyl-tRNA(Phe) + 25 L-Prolyl-tRNA(Pro) + 21 L-Seryl-tRNA(Ser) + 26 L-Threonyl-tRNA(Thr) + 3 L-Tryptophanyl-tRNA(Trp) + 30 L-Valyl-tRNA(Val) + 28 L-Aspartyl-tRNA(Asp) + 42 L-Glutamyl-tRNA(Glu) -> 1770 H+ + 1770 Phosphate + 885 ADP + 885 GDP + 10 tRNA(Tyr) + 28 tRNA(Ala) + 32 tRNA(Arg) + 14 tRNA(Asn) + 7 tRNA(Cys) + 16 tRNA(Gln) + 33 tRNA(Gly) + tRNA(His) + 32 tRNA(Ile) + 31 tRNA(Leu) + 34 tRNA(Lys) + 15 tRNA(Met) + 14 tRNA(Phe) + 25 tRNA(Pro) + 21 tRNA(Ser) + 26 tRNA(Thr) + 3 tRNA(Trp) + 30 tRNA(Val) + 28 tRNA(Asp) + 42 tRNA (Glu) + PAS_chr4_0736_peptide | cytoplasm | - | - | -
r_PAS_chr4_0737_peptide_translation | 1214 H2O + 607 ATP + 607 GTP + 9 L-Tyrosyl-tRNA(Tyr) + 20 L-Alanyl-tRNA(Ala) + 5 L-Arginyl-tRNA(Arg) + 16 L-Asparaginyl-tRNA(Asn) + L-Cysteinyl-tRNA(Cys) + 10 L-Glutaminyl-tRNA(Gln) + 20 Glycyl-tRNA(Gly) + 7 L-Histidyl-tRNA(His) + 16 L-Isoleucyl-tRNA(Ile) + 28 L-Leucyl-tRNA(Leu) + 33 L-Lysine-tRNA (Lys) + 4 L-Methionyl-tRNA (Met) + 19 L-Phenylalanyl-tRNA(Phe) + 21 L-Prolyl-tRNA(Pro) + 20 L-Seryl-tRNA(Ser) + 17 L-Threonyl-tRNA(Thr) + 3 L-Tryptophanyl-tRNA(Trp) + 20 L-Valyl-tRNA(Val) + 17 L-Aspartyl-tRNA(Asp) + 17 L-Glutamyl-tRNA(Glu) -> 1214 H+ + 1214 Phosphate + 607 ADP + 607 GDP + 9 tRNA(Tyr) + 20 tRNA(Ala) + 5 tRNA(Arg) + 16 tRNA(Asn) + tRNA(Cys) + 10 tRNA(Gln) + 20 tRNA(Gly) + 7 tRNA(His) + 16 tRNA(Ile) + 28 tRNA(Leu) + 33 tRNA(Lys) + 4 tRNA(Met) + 19 tRNA(Phe) + 21 tRNA(Pro) + 20 tRNA(Ser) + 17 tRNA(Thr) + 3 tRNA(Trp) + 20 tRNA(Val) + 17 tRNA(Asp) + 17 tRNA (Glu) + PAS_chr4_0737_peptide | cytoplasm | - | - | -
r_PAS_chr4_0743_peptide_translation | 1666 H2O + 833 ATP + 833 GTP + 22 L-Tyrosyl-tRNA(Tyr) + 26 L-Alanyl-tRNA(Ala) + 12 L-Arginyl-tRNA(Arg) + 12 L-Asparaginyl-tRNA(Asn) + 7 L-Cysteinyl-tRNA(Cys) + 9 L-Glutaminyl-tRNA(Gln) + 24 Glycyl-tRNA(Gly) + 22 L-Histidyl-tRNA(His) + 26 L-Isoleucyl-tRNA(Ile) + 27 L-Leucyl-tRNA(Leu) + 24 L-Lysine-tRNA (Lys) + 10 L-Methionyl-tRNA (Met) + 30 L-Phenylalanyl-tRNA(Phe) + 16 L-Prolyl-tRNA(Pro) + 32 L-Seryl-tRNA(Ser) + 29 L-Threonyl-tRNA(Thr) + 15 L-Tryptophanyl-tRNA(Trp) + 37 L-Valyl-tRNA(Val) + 18 L-Aspartyl-tRNA(Asp) + 18 L-Glutamyl-tRNA(Glu) -> 1666 H+ + 1666 Phosphate + 833 ADP + 833 GDP + 22 tRNA(Tyr) + 26 tRNA(Ala) + 12 tRNA(Arg) + 12 tRNA(Asn) + 7 tRNA(Cys) + 9 tRNA(Gln) + 24 tRNA(Gly) + 22 tRNA(His) + 26 tRNA(Ile) + 27 tRNA(Leu) + 24 tRNA(Lys) + 10 tRNA(Met) + 30 tRNA(Phe) + 16 tRNA(Pro) + 32 tRNA(Ser) + 29 tRNA(Thr) + 15 tRNA(Trp) + 37 tRNA(Val) + 18 tRNA(Asp) + 18 tRNA (Glu) + PAS_chr4_0743_peptide | cytoplasm | - | - | -
r_PAS_chr4_0744_peptide_translation | 786 H2O + 393 ATP + 393 GTP + 4 L-Tyrosyl-tRNA(Tyr) + 8 L-Alanyl-tRNA(Ala) + 12 L-Arginyl-tRNA(Arg) + 10 L-Asparaginyl-tRNA(Asn) + 5 L-Glutaminyl-tRNA(Gln) + 12 Glycyl-tRNA(Gly) + 4 L-Histidyl-tRNA(His) + 13 L-Isoleucyl-tRNA(Ile) + 16 L-Leucyl-tRNA(Leu) + 17 L-Lysine-tRNA (Lys) + 11 L-Methionyl-tRNA (Met) + 12 L-Phenylalanyl-tRNA(Phe) + 10 L-Prolyl-tRNA(Pro) + 13 L-Seryl-tRNA(Ser) + 13 L-Threonyl-tRNA(Thr) + 3 L-Tryptophanyl-tRNA(Trp) + 15 L-Valyl-tRNA(Val) + 11 L-Aspartyl-tRNA(Asp) + 7 L-Glutamyl-tRNA(Glu) -> 786 H+ + 786 Phosphate + 393 ADP + 393 GDP + 4 tRNA(Tyr) + 8 tRNA(Ala) + 12 tRNA(Arg) + 10 tRNA(Asn) + 5 tRNA(Gln) + 12 tRNA(Gly) + 4 tRNA(His) + 13 tRNA(Ile) + 16 tRNA(Leu) + 17 tRNA(Lys) + 11 tRNA(Met) + 12 tRNA(Phe) + 10 tRNA(Pro) + 13 tRNA(Ser) + 13 tRNA(Thr) + 3 tRNA(Trp) + 15 tRNA(Val) + 11 tRNA(Asp) + 7 tRNA (Glu) + PAS_chr4_0744_peptide | cytoplasm | - | - | -
r_PAS_chr4_0777_peptide_translation | 3014 H2O + 1507 ATP + 1507 GTP + 43 L-Tyrosyl-tRNA(Tyr) + 46 L-Alanyl-tRNA(Ala) + 28 L-Arginyl-tRNA(Arg) + 33 L-Asparaginyl-tRNA(Asn) + 11 L-Cysteinyl-tRNA(Cys) + 28 L-Glutaminyl-tRNA(Gln) + 43 Glycyl-tRNA(Gly) + 23 L-Histidyl-tRNA(His) + 36 L-Isoleucyl-tRNA(Ile) + 81 L-Leucyl-tRNA(Leu) + 44 L-Lysine-tRNA (Lys) + 19 L-Methionyl-tRNA (Met) + 47 L-Phenylalanyl-tRNA(Phe) + 27 L-Prolyl-tRNA(Pro) + 65 L-Seryl-tRNA(Ser) + 42 L-Threonyl-tRNA(Thr) + 25 L-Tryptophanyl-tRNA(Trp) + 56 L-Valyl-tRNA(Val) + 31 L-Aspartyl-tRNA(Asp) + 25 L-Glutamyl-tRNA(Glu) -> 3014 H+ + 3014 Phosphate + 1507 ADP + 1507 GDP + 43 tRNA(Tyr) + 46 tRNA(Ala) + 28 tRNA(Arg) + 33 tRNA(Asn) + 11 tRNA(Cys) + 28 tRNA(Gln) + 43 tRNA(Gly) + 23 tRNA(His) + 36 tRNA(Ile) + 81 tRNA(Leu) + 44 tRNA(Lys) + 19 tRNA(Met) + 47 tRNA(Phe) + 27 tRNA(Pro) + 65 tRNA(Ser) + 42 tRNA(Thr) + 25 tRNA(Trp) + 56 tRNA(Val) + 31 tRNA(Asp) + 25 tRNA (Glu) + PAS_chr4_0777_peptide | cytoplasm | - | - | -
r_PAS_chr4_0780_peptide_translation | 1114 H2O + 557 ATP + 557 GTP + 17 L-Tyrosyl-tRNA(Tyr) + 16 L-Alanyl-tRNA(Ala) + 12 L-Arginyl-tRNA(Arg) + 17 L-Asparaginyl-tRNA(Asn) + 6 L-Glutaminyl-tRNA(Gln) + 10 Glycyl-tRNA(Gly) + 7 L-Histidyl-tRNA(His) + 17 L-Isoleucyl-tRNA(Ile) + 30 L-Leucyl-tRNA(Leu) + 21 L-Lysine-tRNA (Lys) + 6 L-Methionyl-tRNA (Met) + 18 L-Phenylalanyl-tRNA(Phe) + 13 L-Prolyl-tRNA(Pro) + 23 L-Seryl-tRNA(Ser) + 14 L-Threonyl-tRNA(Thr) + 7 L-Tryptophanyl-tRNA(Trp) + 20 L-Valyl-tRNA(Val) + 13 L-Aspartyl-tRNA(Asp) + 11 L-Glutamyl-tRNA(Glu) -> 1114 H+ + 1114 Phosphate + 557 ADP + 557 GDP + 17 tRNA(Tyr) + 16 tRNA(Ala) + 12 tRNA(Arg) + 17 tRNA(Asn) + 6 tRNA(Gln) + 10 tRNA(Gly) + 7 tRNA(His) + 17 tRNA(Ile) + 30 tRNA(Leu) + 21 tRNA(Lys) + 6 tRNA(Met) + 18 tRNA(Phe) + 13 tRNA(Pro) + 23 tRNA(Ser) + 14 tRNA(Thr) + 7 tRNA(Trp) + 20 tRNA(Val) + 13 tRNA(Asp) + 11 tRNA (Glu) + PAS_chr4_0780_peptide | cytoplasm | - | - | -
r_PAS_chr4_0783_peptide_translation | 2490 H2O + 1245 ATP + 1245 GTP + 21 L-Tyrosyl-tRNA(Tyr) + 57 L-Alanyl-tRNA(Ala) + 25 L-Arginyl-tRNA(Arg) + 25 L-Asparaginyl-tRNA(Asn) + 11 L-Cysteinyl-tRNA(Cys) + 19 L-Glutaminyl-tRNA(Gln) + 47 Glycyl-tRNA(Gly) + 12 L-Histidyl-tRNA(His) + 35 L-Isoleucyl-tRNA(Ile) + 55 L-Leucyl-tRNA(Leu) + 38 L-Lysine-tRNA (Lys) + 12 L-Methionyl-tRNA (Met) + 18 L-Phenylalanyl-tRNA(Phe) + 20 L-Prolyl-tRNA(Pro) + 50 L-Seryl-tRNA(Ser) + 43 L-Threonyl-tRNA(Thr) + 13 L-Tryptophanyl-tRNA(Trp) + 40 L-Valyl-tRNA(Val) + 42 L-Aspartyl-tRNA(Asp) + 39 L-Glutamyl-tRNA(Glu) -> 2490 H+ + 2490 Phosphate + 1245 ADP + 1245 GDP + 21 tRNA(Tyr) + 57 tRNA(Ala) + 25 tRNA(Arg) + 25 tRNA(Asn) + 11 tRNA(Cys) + 19 tRNA(Gln) + 47 tRNA(Gly) + 12 tRNA(His) + 35 tRNA(Ile) + 55 tRNA(Leu) + 38 tRNA(Lys) + 12 tRNA(Met) + 18 tRNA(Phe) + 20 tRNA(Pro) + 50 tRNA(Ser) + 43 tRNA(Thr) + 13 tRNA(Trp) + 40 tRNA(Val) + 42 tRNA(Asp) + 39 tRNA (Glu) + PAS_chr4_0783_peptide | cytoplasm | - | - | -
r_PAS_chr4_0784_peptide_translation | 1310 H2O + 655 ATP + 655 GTP + 17 L-Tyrosyl-tRNA(Tyr) + 30 L-Alanyl-tRNA(Ala) + 8 L-Arginyl-tRNA(Arg) + 11 L-Asparaginyl-tRNA(Asn) + 3 L-Cysteinyl-tRNA(Cys) + 11 L-Glutaminyl-tRNA(Gln) + 38 Glycyl-tRNA(Gly) + 6 L-Histidyl-tRNA(His) + 20 L-Isoleucyl-tRNA(Ile) + 23 L-Leucyl-tRNA(Leu) + 11 L-Lysine-tRNA (Lys) + 6 L-Methionyl-tRNA (Met) + 31 L-Phenylalanyl-tRNA(Phe) + 17 L-Prolyl-tRNA(Pro) + 25 L-Seryl-tRNA(Ser) + 21 L-Threonyl-tRNA(Thr) + 5 L-Tryptophanyl-tRNA(Trp) + 23 L-Valyl-tRNA(Val) + 7 L-Aspartyl-tRNA(Asp) + 14 L-Glutamyl-tRNA(Glu) -> 1310 H+ + 1310 Phosphate + 655 ADP + 655 GDP + 17 tRNA(Tyr) + 30 tRNA(Ala) + 8 tRNA(Arg) + 11 tRNA(Asn) + 3 tRNA(Cys) + 11 tRNA(Gln) + 38 tRNA(Gly) + 6 tRNA(His) + 20 tRNA(Ile) + 23 tRNA(Leu) + 11 tRNA(Lys) + 6 tRNA(Met) + 31 tRNA(Phe) + 17 tRNA(Pro) + 25 tRNA(Ser) + 21 tRNA(Thr) + 5 tRNA(Trp) + 23 tRNA(Val) + 7 tRNA(Asp) + 14 tRNA (Glu) + PAS_chr4_0784_peptide | cytoplasm | - | - | -
r_PAS_chr4_0785_peptide_translation | 1490 H2O + 745 ATP + 745 GTP + 19 L-Tyrosyl-tRNA(Tyr) + 30 L-Alanyl-tRNA(Ala) + 21 L-Arginyl-tRNA(Arg) + 16 L-Asparaginyl-tRNA(Asn) + 7 L-Cysteinyl-tRNA(Cys) + 12 L-Glutaminyl-tRNA(Gln) + 35 Glycyl-tRNA(Gly) + 11 L-Histidyl-tRNA(His) + 25 L-Isoleucyl-tRNA(Ile) + 20 L-Leucyl-tRNA(Leu) + 21 L-Lysine-tRNA (Lys) + 11 L-Methionyl-tRNA (Met) + 10 L-Phenylalanyl-tRNA(Phe) + 19 L-Prolyl-tRNA(Pro) + 27 L-Seryl-tRNA(Ser) + 14 L-Threonyl-tRNA(Thr) + 8 L-Tryptophanyl-tRNA(Trp) + 19 L-Valyl-tRNA(Val) + 23 L-Aspartyl-tRNA(Asp) + 24 L-Glutamyl-tRNA(Glu) -> 1490 H+ + 1490 Phosphate + 745 ADP + 745 GDP + 19 tRNA(Tyr) + 30 tRNA(Ala) + 21 tRNA(Arg) + 16 tRNA(Asn) + 7 tRNA(Cys) + 12 tRNA(Gln) + 35 tRNA(Gly) + 11 tRNA(His) + 25 tRNA(Ile) + 20 tRNA(Leu) + 21 tRNA(Lys) + 11 tRNA(Met) + 10 tRNA(Phe) + 19 tRNA(Pro) + 27 tRNA(Ser) + 14 tRNA(Thr) + 8 tRNA(Trp) + 19 tRNA(Val) + 23 tRNA(Asp) + 24 tRNA (Glu) + PAS_chr4_0785_peptide | cytoplasm | - | - | -
r_PAS_chr4_0786_peptide_translation | 622 H2O + 311 ATP + 311 GTP + L-Tyrosyl-tRNA(Tyr) + 13 L-Alanyl-tRNA(Ala) + 5 L-Arginyl-tRNA(Arg) + 8 L-Asparaginyl-tRNA(Asn) + 2 L-Cysteinyl-tRNA(Cys) + 3 L-Glutaminyl-tRNA(Gln) + 25 Glycyl-tRNA(Gly) + 7 L-Histidyl-tRNA(His) + 8 L-Isoleucyl-tRNA(Ile) + 7 L-Leucyl-tRNA(Leu) + 8 L-Lysine-tRNA (Lys) + 2 L-Methionyl-tRNA (Met) + 5 L-Phenylalanyl-tRNA(Phe) + 6 L-Prolyl-tRNA(Pro) + 9 L-Seryl-tRNA(Ser) + 15 L-Threonyl-tRNA(Thr) + 14 L-Valyl-tRNA(Val) + 11 L-Aspartyl-tRNA(Asp) + 6 L-Glutamyl-tRNA(Glu) -> 622 H+ + 622 Phosphate + 311 ADP + 311 GDP + tRNA(Tyr) + 13 tRNA(Ala) + 5 tRNA(Arg) + 8 tRNA(Asn) + 2 tRNA(Cys) + 3 tRNA(Gln) + 25 tRNA(Gly) + 7 tRNA(His) + 8 tRNA(Ile) + 7 tRNA(Leu) + 8 tRNA(Lys) + 2 tRNA(Met) + 5 tRNA(Phe) + 6 tRNA(Pro) + 9 tRNA(Ser) + 15 tRNA(Thr) + 14 tRNA(Val) + 11 tRNA(Asp) + 6 tRNA (Glu) + PAS_chr4_0786_peptide | cytoplasm | - | - | -
r_PAS_chr4_0788_peptide_translation | 1026 H2O + 513 ATP + 513 GTP + 10 L-Tyrosyl-tRNA(Tyr) + 13 L-Alanyl-tRNA(Ala) + 7 L-Arginyl-tRNA(Arg) + 25 L-Asparaginyl-tRNA(Asn) + 4 L-Cysteinyl-tRNA(Cys) + 16 L-Glutaminyl-tRNA(Gln) + 13 Glycyl-tRNA(Gly) + 6 L-Histidyl-tRNA(His) + 13 L-Isoleucyl-tRNA(Ile) + 25 L-Leucyl-tRNA(Leu) + 13 L-Lysine-tRNA (Lys) + 3 L-Methionyl-tRNA (Met) + 17 L-Phenylalanyl-tRNA(Phe) + 7 L-Prolyl-tRNA(Pro) + 19 L-Seryl-tRNA(Ser) + 16 L-Threonyl-tRNA(Thr) + 6 L-Tryptophanyl-tRNA(Trp) + 15 L-Valyl-tRNA(Val) + 14 L-Aspartyl-tRNA(Asp) + 14 L-Glutamyl-tRNA(Glu) -> 1026 H+ + 1026 Phosphate + 513 ADP + 513 GDP + 10 tRNA(Tyr) + 13 tRNA(Ala) + 7 tRNA(Arg) + 25 tRNA(Asn) + 4 tRNA(Cys) + 16 tRNA(Gln) + 13 tRNA(Gly) + 6 tRNA(His) + 13 tRNA(Ile) + 25 tRNA(Leu) + 13 tRNA(Lys) + 3 tRNA(Met) + 17 tRNA(Phe) + 7 tRNA(Pro) + 19 tRNA(Ser) + 16 tRNA(Thr) + 6 tRNA(Trp) + 15 tRNA(Val) + 14 tRNA(Asp) + 14 tRNA (Glu) + PAS_chr4_0788_peptide | cytoplasm | - | - | -
r_PAS_chr4_0790_peptide_translation | 4342 H2O + 2171 ATP + 2171 GTP + 49 L-Tyrosyl-tRNA(Tyr) + 38 L-Alanyl-tRNA(Ala) + 48 L-Arginyl-tRNA(Arg) + 61 L-Asparaginyl-tRNA(Asn) + 12 L-Cysteinyl-tRNA(Cys) + 35 L-Glutaminyl-tRNA(Gln) + 67 Glycyl-tRNA(Gly) + 28 L-Histidyl-tRNA(His) + 70 L-Isoleucyl-tRNA(Ile) + 92 L-Leucyl-tRNA(Leu) + 85 L-Lysine-tRNA (Lys) + 17 L-Methionyl-tRNA (Met) + 59 L-Phenylalanyl-tRNA(Phe) + 51 L-Prolyl-tRNA(Pro) + 72 L-Seryl-tRNA(Ser) + 61 L-Threonyl-tRNA(Thr) + 21 L-Tryptophanyl-tRNA(Trp) + 68 L-Valyl-tRNA(Val) + 84 L-Aspartyl-tRNA(Asp) + 67 L-Glutamyl-tRNA(Glu) -> 4342 H+ + 4342 Phosphate + 2171 ADP + 2171 GDP + 49 tRNA(Tyr) + 38 tRNA(Ala) + 48 tRNA(Arg) + 61 tRNA(Asn) + 12 tRNA(Cys) + 35 tRNA(Gln) + 67 tRNA(Gly) + 28 tRNA(His) + 70 tRNA(Ile) + 92 tRNA(Leu) + 85 tRNA(Lys) + 17 tRNA(Met) + 59 tRNA(Phe) + 51 tRNA(Pro) + 72 tRNA(Ser) + 61 tRNA(Thr) + 21 tRNA(Trp) + 68 tRNA(Val) + 84 tRNA(Asp) + 67 tRNA (Glu) + PAS_chr4_0790_peptide | cytoplasm | - | - | -
r_PAS_chr4_0795_peptide_translation | 2774 H2O + 1387 ATP + 1387 GTP + 19 L-Tyrosyl-tRNA(Tyr) + 58 L-Alanyl-tRNA(Ala) + 25 L-Arginyl-tRNA(Arg) + 41 L-Asparaginyl-tRNA(Asn) + 6 L-Cysteinyl-tRNA(Cys) + 16 L-Glutaminyl-tRNA(Gln) + 64 Glycyl-tRNA(Gly) + 9 L-Histidyl-tRNA(His) + 49 L-Isoleucyl-tRNA(Ile) + 55 L-Leucyl-tRNA(Leu) + 51 L-Lysine-tRNA (Lys) + 15 L-Methionyl-tRNA (Met) + 20 L-Phenylalanyl-tRNA(Phe) + 28 L-Prolyl-tRNA(Pro) + 52 L-Seryl-tRNA(Ser) + 39 L-Threonyl-tRNA(Thr) + 10 L-Tryptophanyl-tRNA(Trp) + 50 L-Valyl-tRNA(Val) + 36 L-Aspartyl-tRNA(Asp) + 50 L-Glutamyl-tRNA(Glu) -> 2774 H+ + 2774 Phosphate + 1387 ADP + 1387 GDP + 19 tRNA(Tyr) + 58 tRNA(Ala) + 25 tRNA(Arg) + 41 tRNA(Asn) + 6 tRNA(Cys) + 16 tRNA(Gln) + 64 tRNA(Gly) + 9 tRNA(His) + 49 tRNA(Ile) + 55 tRNA(Leu) + 51 tRNA(Lys) + 15 tRNA(Met) + 20 tRNA(Phe) + 28 tRNA(Pro) + 52 tRNA(Ser) + 39 tRNA(Thr) + 10 tRNA(Trp) + 50 tRNA(Val) + 36 tRNA(Asp) + 50 tRNA (Glu) + PAS_chr4_0795_peptide | cytoplasm | - | - | -
r_PAS_chr4_0806_peptide_translation | 2738 H2O + 1369 ATP + 1369 GTP + 29 L-Tyrosyl-tRNA(Tyr) + 34 L-Alanyl-tRNA(Ala) + 25 L-Arginyl-tRNA(Arg) + 39 L-Asparaginyl-tRNA(Asn) + 6 L-Cysteinyl-tRNA(Cys) + 24 L-Glutaminyl-tRNA(Gln) + 39 Glycyl-tRNA(Gly) + 19 L-Histidyl-tRNA(His) + 36 L-Isoleucyl-tRNA(Ile) + 62 L-Leucyl-tRNA(Leu) + 40 L-Lysine-tRNA (Lys) + 11 L-Methionyl-tRNA (Met) + 41 L-Phenylalanyl-tRNA(Phe) + 31 L-Prolyl-tRNA(Pro) + 55 L-Seryl-tRNA(Ser) + 49 L-Threonyl-tRNA(Thr) + 7 L-Tryptophanyl-tRNA(Trp) + 42 L-Valyl-tRNA(Val) + 42 L-Aspartyl-tRNA(Asp) + 53 L-Glutamyl-tRNA(Glu) -> 2738 H+ + 2738 Phosphate + 1369 ADP + 1369 GDP + 29 tRNA(Tyr) + 34 tRNA(Ala) + 25 tRNA(Arg) + 39 tRNA(Asn) + 6 tRNA(Cys) + 24 tRNA(Gln) + 39 tRNA(Gly) + 19 tRNA(His) + 36 tRNA(Ile) + 62 tRNA(Leu) + 40 tRNA(Lys) + 11 tRNA(Met) + 41 tRNA(Phe) + 31 tRNA(Pro) + 55 tRNA(Ser) + 49 tRNA(Thr) + 7 tRNA(Trp) + 42 tRNA(Val) + 42 tRNA(Asp) + 53 tRNA (Glu) + PAS_chr4_0806_peptide | cytoplasm | - | - | -
r_PAS_chr4_0815_peptide_translation | 1374 H2O + 687 ATP + 687 GTP + 8 L-Tyrosyl-tRNA(Tyr) + 36 L-Alanyl-tRNA(Ala) + 6 L-Arginyl-tRNA(Arg) + 18 L-Asparaginyl-tRNA(Asn) + 2 L-Cysteinyl-tRNA(Cys) + 7 L-Glutaminyl-tRNA(Gln) + 27 Glycyl-tRNA(Gly) + 4 L-Histidyl-tRNA(His) + 23 L-Isoleucyl-tRNA(Ile) + 33 L-Leucyl-tRNA(Leu) + 28 L-Lysine-tRNA (Lys) + 5 L-Methionyl-tRNA (Met) + 15 L-Phenylalanyl-tRNA(Phe) + 15 L-Prolyl-tRNA(Pro) + 23 L-Seryl-tRNA(Ser) + 19 L-Threonyl-tRNA(Thr) + L-Tryptophanyl-tRNA(Trp) + 32 L-Valyl-tRNA(Val) + 22 L-Aspartyl-tRNA(Asp) + 19 L-Glutamyl-tRNA(Glu) -> 1374 H+ + 1374 Phosphate + 687 ADP + 687 GDP + 8 tRNA(Tyr) + 36 tRNA(Ala) + 6 tRNA(Arg) + 18 tRNA(Asn) + 2 tRNA(Cys) + 7 tRNA(Gln) + 27 tRNA(Gly) + 4 tRNA(His) + 23 tRNA(Ile) + 33 tRNA(Leu) + 28 tRNA(Lys) + 5 tRNA(Met) + 15 tRNA(Phe) + 15 tRNA(Pro) + 23 tRNA(Ser) + 19 tRNA(Thr) + tRNA(Trp) + 32 tRNA(Val) + 22 tRNA(Asp) + 19 tRNA (Glu) + PAS_chr4_0815_peptide | cytoplasm | - | - | -
r_PAS_chr4_0816_peptide_translation | 3130 H2O + 1565 ATP + 1565 GTP + 42 L-Tyrosyl-tRNA(Tyr) + 47 L-Alanyl-tRNA(Ala) + 54 L-Arginyl-tRNA(Arg) + 36 L-Asparaginyl-tRNA(Asn) + 10 L-Cysteinyl-tRNA(Cys) + 26 L-Glutaminyl-tRNA(Gln) + 60 Glycyl-tRNA(Gly) + 22 L-Histidyl-tRNA(His) + 38 L-Isoleucyl-tRNA(Ile) + 67 L-Leucyl-tRNA(Leu) + 37 L-Lysine-tRNA (Lys) + 16 L-Methionyl-tRNA (Met) + 31 L-Phenylalanyl-tRNA(Phe) + 34 L-Prolyl-tRNA(Pro) + 44 L-Seryl-tRNA(Ser) + 48 L-Threonyl-tRNA(Thr) + 13 L-Tryptophanyl-tRNA(Trp) + 49 L-Valyl-tRNA(Val) + 48 L-Aspartyl-tRNA(Asp) + 60 L-Glutamyl-tRNA(Glu) -> 3130 H+ + 3130 Phosphate + 1565 ADP + 1565 GDP + 42 tRNA(Tyr) + 47 tRNA(Ala) + 54 tRNA(Arg) + 36 tRNA(Asn) + 10 tRNA(Cys) + 26 tRNA(Gln) + 60 tRNA(Gly) + 22 tRNA(His) + 38 tRNA(Ile) + 67 tRNA(Leu) + 37 tRNA(Lys) + 16 tRNA(Met) + 31 tRNA(Phe) + 34 tRNA(Pro) + 44 tRNA(Ser) + 48 tRNA(Thr) + 13 tRNA(Trp) + 49 tRNA(Val) + 48 tRNA(Asp) + 60 tRNA (Glu) + PAS_chr4_0816_peptide | cytoplasm | - | - | -